Skeletal Muscle ['T3(81448)'] (ACabbia/tissueModels-distance): Xenobiotics metabolism
Organism: an organism or community that the file does not name
5 reactions and 1 gene.
The model file names no subsystems; reactions are grouped by the subsystem or pathway that their identifiers have in BiGG, VMH, KEGG or MetaCyc, so a group may be only a fragment of its pathway.

- Benzo[a]pyrene-2,3-oxide + water ⇌ Benzo[a]pyrene-2,3-diol in the endoplasmic reticulum. RN0021, encoded by HGNC:3401.
- Benzo[a]pyrene-4,5-oxide + water ⇌ Benzo[a]pyrene-4,5-diol in the endoplasmic reticulum. RN0022, encoded by HGNC:3401.
- Benzo[a]pyrene-9,10-oxide + water ⇌ Benzo[a]pyrene-9,10-diol in the endoplasmic reticulum. RN0023, encoded by HGNC:3401.
- 7,12-Dimethylbenz[a]anthracene-3,4-oxide + water ⇌ 7,12-Dimethylbenz[a]anthracene-3,4-diol in the endoplasmic reticulum. RN0028, encoded by HGNC:3401.
- Dibenzo[a,l]pyrene-11,12-epoxide + water ⇌ Dibenzo[a,l]pyrene-11,12-diol in the endoplasmic reticulum. RN0031, encoded by HGNC:3401.